Lactobacillus helveticus CIRM-BIA 104 (Tjmoutinho/Lactobacillus), a genome-scale metabolic model of Lactobacillus helveticus: subsystems with one or two reactions
The model file names no subsystems; reactions are grouped by the subsystem or pathway that their identifiers have in BiGG, VMH, KEGG or MetaCyc, so a group may be only a fragment of its pathway.

Limonene and pinene degradation
1. trans-2-Methyl-5-isopropylhexa-2,5-dienal dehydrogenase, EC 1.2.1.-
   H2O + NAD + trans-2-Methyl-5-isopropylhexa-2,5-dienal <-> NADH + 2 H+ + trans-2-Methyl-5-isopropylhexa-2,5-dienoic acid  (cytosol)
   Genes: 1226333_._3_._peg_._1169 or 1226333_._3_._peg_._1170
2. cis-2-Methyl-5-isopropylhexa-2,5-dienal dehydrogenase, EC 1.2.1.-
   H2O + NAD + cis-2-Methyl-5-isopropylhexa-2,5-dienal <-> NADH + 2 H+ + cis-2-Methyl-5-isopropylhexa-2,5-dienoic acid  (cytosol)
   Genes: 1226333_._3_._peg_._1169 or 1226333_._3_._peg_._1170

S-adenosyl-L-methionine cycle I
1. S-ribosylhomocysteine lyase, EC 4.4.1.21
   S-Ribosylhomocysteine -> Homocysteine + 4-5-dihydroxy-2-3-pentanedione  (cytosol)
   Genes: 1226333_._3_._peg_._2125

Methane metabolism
1. ATP:D-fructose-6-phosphate 1-phosphotransferase, EC 2.7.1.11
   ATP + D-fructose-6-phosphate <-> ADP + H+ + D-fructose-1,6-bisphosphate  (cytosol)
   Genes: 1226333_._3_._peg_._521 or (1226333_._3_._peg_._571 or 1226333_._3_._peg_._572)
2. D-fructose-1,6-bisphosphate D-glyceraldehyde-3-phosphate-lyase (glycerone-phosphate-forming), EC 4.1.2.13
   D-fructose-1,6-bisphosphate <-> Glycerone-phosphate + Glyceraldehyde3-phosphate  (cytosol)
   Genes: 1226333_._3_._peg_._1740

(aminomethyl)phosphonate degradation
1. diphosphate phosphohydrolase, EC 3.6.1.1
   H2O + PPi -> 2 Phosphate + H+  (cytosol)
   Genes: 1226333_._3_._peg_._278

beta-Alanine metabolism
1. N-Acetyl-beta-alanine amidohydrolase, EC 3.5.1.21
   H2O + N-Acetyl-beta-alanine <-> Acetate + beta-Alanine  (cytosol)
   Genes: 1226333_._3_._peg_._652

Phosphonate and phosphinate metabolism
1. CTP:ethanolamine-phosphate cytidylyltransferase, EC 2.7.7.14
   CTP + Ciliatine <-> PPi + H+ + CMPciliatine  (cytosol)
   Genes: 1226333_._3_._peg_._140

Taurine and hypotaurine metabolism
1. ATP:acetate phosphotransferase, EC 2.7.2.1, 2.7.2.15
   ATP + Acetate <-> ADP + Acetylphosphate  (cytosol)
   Genes: 1226333_._3_._peg_._1637 or 1226333_._3_._peg_._61 or 1226333_._3_._peg_._728
2. acetyl-CoA:phosphate acetyltransferase, EC 2.3.1.8
   Phosphate + Acetyl-CoA <-> CoA + Acetylphosphate  (cytosol)
   Genes: 1226333_._3_._peg_._1392

pyruvate fermentation to opines
1. N-(D-1-carboxyethyl)-beta-alanine:NAD+ oxidoreductase (beta-alanine-forming), EC 1.5.1.26
   H2O + NAD + beta-Alanopine <-> NADH + Pyruvate + H+ + beta-Alanine  (cytosol)
   Genes: 1226333_._3_._peg_._706

Fatty Acid Degradation
1. Acetyl-CoA:acetyl-CoA C-acetyltransferase, EC 2.3.1.9
   2 Acetyl-CoA <-> CoA + Acetoacetyl-CoA  (cytosol)
   Genes: 1226333_._3_._peg_._2072 or 1226333_._3_._peg_._2072
2. primary_alcohol:NAD+ oxidoreductase, EC 1.1.1.1, 1.1.1.71
   NAD + 1-Alcohol <-> NADH + H+ + RCHO  (cytosol)
   Genes: 1226333_._3_._peg_._721

L-proline biosynthesis II (from arginine)
1. L-Citrulline N5-carbamoyldihydrolase, EC 3.5.1.20
   H2O + 2 H+ + Citrulline <-> CO2 + NH3 + Ornithine  (cytosol)
   Genes: 1226333_._3_._peg_._710 or 1226333_._3_._peg_._711

poly(ribitol phosphate) wall teichoic acid biosynthesis I (B. subtilis)
1. UDP-N-acetyl-D-mannosamine:N-acetyl-beta-D-glucosaminyldiphosphoundecaprenol beta-1,4-N-acetylmannosaminyltransferase, EC 2.4.1.187
   UDP-N-acetyl-D-mannosamine + Undecaprenyl diphospho N-acetyl-glucosamine <-> UDP + N-Acetyl-beta-D-mannosaminyl-1,4-N-acetyl-D- glucosaminyldiphosphoundecaprenol  (cytosol)
   Genes: 1226333_._3_._peg_._661

Steroid biosynthesis
1. rxn07312, EC 2.1.1.41
   S-Adenosyl-L-methionine + Cycloartenol <-> S-Adenosyl-homocysteine + H+ + 24-Methylenecycloartanol  (cytosol)
   Genes: 1226333_._3_._peg_._707
2. S-Adenosyl-L-methionine:zymosterol C-methyltransferase, EC 2.1.1.41
   S-Adenosyl-L-methionine + Zymosterol <-> S-Adenosyl-homocysteine + H+ + Fecosterol  (cytosol)
   Genes: 1226333_._3_._peg_._707

fructan biosynthesis
1. sucrose:sucrose 1'-beta-D-fructosyltransferase, EC 2.4.1.99
   2 Sucrose <-> D-Glucose + 1F-beta-D-Fructosylsucrose  (cytosol)
   Genes: 1226333_._3_._peg_._654 or 1226333_._3_._peg_._659

glycerol degradation I
1. glycerol transport in/out via diffusion reversible
   Glycerol [cytosol] <-> Glycerol [extracellular]
   Genes: 1226333_._3_._peg_._979

citrate lyase activation
1. ATP:3'-dephospho-CoA 5-triphosphoribosyltransferase, EC 2.4.2.52, 2.7.8.25
   ATP + Dephospho-CoA <-> Adenine + 2'-(5''-triphosphoribosyl)-3'-dephospho-CoA  (cytosol)
   Genes: 1226333_._3_._peg_._827

Clavulanic acid biosynthesis
1. rxn03762, EC 2.5.1.66
   L-Arginine + Glyceraldehyde3-phosphate <-> Phosphate + H+ + L-N2-(2-Carboxyethyl)arginine  (cytosol)
   Genes: 1226333_._3_._peg_._1509

Riboflavin metabolism
1. ATP:riboflavin 5'-phosphotransferase, EC 2.7.1.26
   ATP + Riboflavin <-> ADP + FMN + H+  (cytosol)
   Genes: 1226333_._3_._peg_._2231 and 1226333_._3_._peg_._2231
2. ATP:FMN adenylyltransferase, EC 2.7.7.2
   ATP + FMN -> PPi + FAD  (cytosol)
   Genes: 1226333_._3_._peg_._2231 and 1226333_._3_._peg_._2231

Carbon fixation in photosynthetic organisms
1. Sedoheptulose 1,7-bisphosphate D-glyceraldehyde-3-phosphate-lyase, EC 4.1.2.-, 4.1.2.13
   Sedoheptulose 1,7-bisphosphate <-> Glycerone-phosphate + D-Erythrose4-phosphate  (cytosol)
   Genes: 1226333_._3_._peg_._1740
2. D-fructose-6-phosphate D-erythrose-4-phosphate-lyase (adding phosphate; acetyl-phosphate-forming), EC 4.1.2.22
   Phosphate + D-fructose-6-phosphate -> H2O + Acetylphosphate + D-Erythrose4-phosphate  (cytosol)
   Genes: 1226333_._3_._peg_._2169

Aminobenzoate degradation
1. Acylamide aminohydrolase, EC 3.5.1.4
   H2O + Benzamide -> NH3 + Benzoate  (cytosol)
   Genes: 1226333_._3_._peg_._703

Synthesis and degradation of ketone bodies
1. acetyl-CoA:acetoacetyl-CoA C-acetyltransferase (thioester-hydrolysing, carboxymethyl-forming), EC 2.3.3.10, 4.1.3.5
   H2O + Acetyl-CoA + Acetoacetyl-CoA -> CoA + H+ + HMG-CoA  (cytosol)
   Genes: 1226333_._3_._peg_._2074

Phenylalanine, tyrosine and tryptophan biosynthesis
1. Shikimate:NADP+ 3-oxidoreductase, EC 1.1.1.25, 1.1.1.282
   NADP + Shikimate <-> NADPH + H+ + 3-Dehydroshikimate  (cytosol)
   Genes: 1226333_._3_._peg_._100 or 1226333_._3_._peg_._101

Ether lipid metabolism
1. rxn07261, EC 2.7.8.1
   CMP + 2 H+ + Plasmenylethanolamine <-> CDPethanolamine + 1-Alkenyl-2-acylglycerol  (cytosol)
   Genes: 1226333_._3_._peg_._998
2. CDPethanolamine:1-alkyl-2-acylglycerol ethanolaminephosphotransferase, EC 2.7.8.1
   CDPethanolamine + 1-Alkyl-2-acylglycerol <-> CMP + 2 H+ + 1-Alkyl-2-acylglycerophosphoethanolamine  (cytosol)
   Genes: 1226333_._3_._peg_._998

succinoglycan biosynthesis
1. UDP galactose:undecaprenyl-phosphate galactose phosphotransferase, EC 2.7.8.6
   UDP-galactose + Undecaprenylphosphate <-> UMP + alpha-D-Galactosyl-diphosphoundecaprenol  (cytosol)
   Genes: 1226333_._3_._peg_._1670

superpathway of chorismate metabolism
1. GTP 7,8-8,9-dihydrolase, EC 3.5.4.16
   H2O + GTP -> Formate + H+ + 7,8-Dihydroneopterin 3'-triphosphate  (cytosol)
   Genes: 1226333_._3_._peg_._1214
2. 1,4-dihydroxy-2-naphthoate octaprenyltransferase, EC 2.5.1.74
   1-4-Dihydroxy-2-naphthoate + Farnesylfarnesylgeraniol -> CO2 + PPi + 2-Demethylmenaquinol 8  (cytosol)

Polycyclic aromatic hydrocarbon degradation
1. rxn03921, EC 1.2.1.-
   H2O + NAD + 1-Hydroxy-2-naphthaldehyde <-> NADH + 2 H+ + 1-Hydroxy-2-naphthoate  (cytosol)
   Genes: 1226333_._3_._peg_._1169 or 1226333_._3_._peg_._1170
2. 2-formylbenzoate:NAD+ oxidoreductase, EC 1.2.1.78
   H2O + NAD + o-Formylbenzoic acid <-> NADH + 2 H+ + Phthalate  (cytosol)
   Genes: 1226333_._3_._peg_._1169 or 1226333_._3_._peg_._1170

Lysine degradation
1. 6-Amino-2-oxohexanoate cyclation
   2-Oxo-6-aminocaproate -> H2O + H+ + delta1-Piperideine-2-carboxylate  (cytosol)

Flavone and flavonol biosynthesis
1. S-Adenosyl-L-methionine:5,7,4'-trihydroxyflavone 4'-O-methyltransferase, EC 2.1.1.75
   S-Adenosyl-L-methionine + Apigenin <-> S-Adenosyl-homocysteine + H+ + Acacetin  (cytosol)
   Genes: 1226333_._3_._peg_._2250

Butanoate metabolism
1. (R)-Acetoin racemase, EC 5.1.2.4
   ACTN <-> (S)-Acetoin  (cytosol)
   Genes: 1226333_._3_._peg_._1355

Streptomycin biosynthesis
1. ATP:streptomycin 6-phosphotransferase, EC 2.7.1.72
   ATP + Streptomycin <-> ADP + Streptomycin 6-phosphate  (cytosol)
   Genes: 1226333_._3_._peg_._571 or 1226333_._3_._peg_._572
2. dTDP-6-deoxy-L-mannose:NADP+ 4-oxidoreductase, EC 1.1.1.133
   NADP + dTDP-rhamnose <-> NADPH + H+ + dTDP-4-oxo-L-rhamnose  (cytosol)
   Genes: 1226333_._3_._peg_._1722 or 1226333_._3_._peg_._1722

rubber biosynthesis
1. Farnesyl diphosphate:Isopentenyl diphosphate farnesyl cistransferase, EC 2.5.1.-
   Isopentenyldiphosphate + Farnesyldiphosphate -> PPi + H+ + trans,trans,cis-Geranylgeranyl diphosphate  (cytosol)
   Genes: 1226333_._3_._peg_._2243

Nitrogen metabolism
1. nitrite:NADP+ oxidoreductase, EC 1.7.1.2, 1.7.1.3
   H2O + NADP + Nitrite <-> NADPH + H+ + Nitrate  (cytosol)
   Genes: 1226333_._3_._peg_._180

sophoraflavanone G biosynthesis
1. dimethylallyl-diphosphate:leachianone-G 2''-dimethylallyltransferase, EC 2.5.1.71
   DMAPP + Leachianone G <-> PPi + H+ + Sophoraflavanone G  (cytosol)
   Genes: 1226333_._3_._peg_._651

heterolactic fermentation
1. rxn11040, EC 1.1.1.343, 1.1.1.44
   NAD + 6-Phospho-D-gluconate <-> NADH + CO2 + D-Ribulose5-phosphate  (cytosol)
   Genes: 1226333_._3_._peg_._1813

ATP biosynthesis
1. F(1)-ATPase, EC 3.6.3.14, 7.1.2.2
   ADP [cytosol] + Phosphate [cytosol] + 4 H+ [extracellular] <-> H2O [cytosol] + ATP [cytosol] + 3 H+ [cytosol]
   Genes: 1226333_._3_._peg_._831 and 1226333_._3_._peg_._832 and 1226333_._3_._peg_._833 and 1226333_._3_._peg_._834 and 1226333_._3_._peg_._835

D-Alanine metabolism
1. alanine racemase, EC 5.1.1.1
   L-Alanine <-> D-Alanine  (cytosol)
   Genes: 1226333_._3_._peg_._590 or (1226333_._3_._peg_._1239 or 1226333_._3_._peg_._1783)
2. D-AlanineD-Alanine ligase (ADP-forming), EC 6.3.2.4
   ATP + 2 D-Alanine -> ADP + Phosphate + H+ + Ala-Ala  (cytosol)

Citrate cycle (TCA cycle)
1. (S)-malate hydro-lyase (fumarate-forming), EC 4.2.1.2
   L-Malate <-> H2O + Fumarate  (cytosol)
   Genes: 1226333_._3_._peg_._184

Lipopolysaccharide biosynthesis
1. CTP:3-deoxy-D-manno-octulosonate cytidylyltransferase, EC 2.7.7.38
   CTP + KDO -> PPi + H+ + CMP-KDO  (cytosol)
   Genes: 1226333_._3_._peg_._2242

superpathway of methylglyoxal degradation
1. D-lactate dehydrogenase, EC 1.1.-.-, 1.1.2.4, 1.1.5.-
   D-Lactate + Ubiquinone-8 -> Pyruvate + Ubiquinol-8  (cytosol)
   Genes: 1226333_._3_._peg_._1444

lactose degradation II
1. 3-Ketolactose galactohydrolase, EC 3.2.1.23
   H2O + 3-Ketolactose <-> beta-D-Glucose + 3-Keto-beta-D-galactose  (cytosol)
   Genes: 1226333_._3_._peg_._1118

Carotenoid biosynthesis
1. violaxanthin-neoxanthin isomerase (epoxide-opening), EC 5.3.99.9
   Violaxanthin <-> Neoxanthin  (cytosol)
   Genes: 1226333_._3_._peg_._36 or 1226333_._3_._peg_._428
2. violaxanthin-neoxanthin isomerase (epoxide-opening), EC 5.3.99.9
   9'-cis-Neoxanthin <-> 9-cis-Violaxanthin  (cytosol)
   Genes: 1226333_._3_._peg_._36 or 1226333_._3_._peg_._428

Cyanoamino acid metabolism
1. (Z)-phenylacetaldehyde-oxime hydro-lyase, EC 4.99.1.7
   (Z)-Phenylacetaldehyde oxime <-> H2O + Benzyl cyanide  (cytosol)
   Genes: 1226333_._3_._peg_._590

Metabolism of xenobiotics by cytochrome P450
1. Trichloroethanol:NAD+ oxidoreductase, EC 1.1.1.1
   NADH + H+ + Chloral hydrate <-> H2O + NAD + Trichloroethanol  (cytosol)
   Genes: 1226333_._3_._peg_._721

Ascorbate and aldarate metabolism
1. rxn07493, EC 2.7.7.-, 2.7.7.69
   Phosphate + H+ + GDP-L-galactose <-> GDP + L-Galactose 1-phosphate  (cytosol)
   Genes: 1226333_._3_._peg_._505

Glycosphingolipid biosynthesis - ganglio series
1. CMP-N-acetylneuraminate:alpha-N-acetylneuraminyl-2,3-beta-D-galactoside alpha-2,8-N-acetylneuraminyltransferase, EC 2.4.99.8
   CMP-N-acetylneuraminate + GM3 <-> CMP + H+ + GD3  (cytosol)
   Genes: 1226333_._3_._peg_._1368
2. D-Galactosyl-N-acetyl-D-galactosaminyl-(N-acetylneuraminyl)-D- galactosyl-D-glucosylceramide galactohydrolase, EC 3.2.1.23
   H2O + GM1 <-> Galactose + GM2  (cytosol)
   Genes: 1226333_._3_._peg_._1118

Benzoate degradation
1. 4-Carboxymuconolactone carboxy-lyase, EC 4.1.1.44
   H+ + 4-Carboxymuconolactone -> CO2 + 3-oxoadipate-enol-lactone  (cytosol)
   Genes: 1226333_._3_._peg_._729 or 1226333_._3_._peg_._876
2. 4-hydroxybenzoate,NADPH:oxygen oxidoreductase (1-hydroxylating, decarboxylating), EC 1.14.13.64
   H2O + NADP + CO2 + Quinol -> NADPH + O2 + 2 H+ + 4-Hydroxybenzoate  (cytosol)

L-methionine salvage from L-homocysteine
1. S-methylmethionine homocysteine transmethylase, EC 2.1.1.10
   Homocysteine + S-Methyl-L-methionine <-> 2 L-Methionine + H+  (cytosol)
   Genes: 1226333_._3_._peg_._1642 or 1226333_._3_._peg_._1644

Zeatin biosynthesis
1. 2-Isopentenyl-diphosphate:ATP delta2-isopentenyltransferase, EC 2.5.1.-, 2.5.1.112
   ATP + DMAPP <-> PPi + H+ + Isopentenyl-ATP  (cytosol)
   Genes: 1226333_._3_._peg_._1216
2. 2-Isopentenyl-diphosphate:ADP delta2-isopentenyltransferase, EC 2.5.1.-, 2.5.1.112
   ADP + DMAPP <-> PPi + H+ + Isopentenyl-ADP  (cytosol)
   Genes: 1226333_._3_._peg_._1216

vicianin bioactivation
1. rxn02604, EC 3.2.1.119
   Mandelonitrile + Vicianose <-> H2O + (R)-Vicianin  (cytosol)
   Genes: 1226333_._3_._peg_._1773

L-lysine biosynthesis V
1. rxn04658, EC 1.2.1.-
   NADPH + H+ + N2-Acetyl-L-aminoadipyl-delta-phosphate -> NADP + Phosphate + N2-Acetyl-L-aminoadipate semialdehyde  (cytosol)
   Genes: 1226333_._3_._peg_._1169 or 1226333_._3_._peg_._1170

Drug metabolism - other enzymes
1. 5-fluorouridine monophosphate:diphosphate phospho-alpha-D-ribosyl-transferase, EC 2.4.2.10
   PRPP + 5-FU <-> PPi + 5-Fluorouridine monophosphate  (cytosol)
   Genes: 1226333_._3_._peg_._111 or 1226333_._3_._peg_._1592

Styrene degradation
1. AMID5, EC 3.5.1.4
   H2O + Acrylamide -> NH3 + Acrylate  (cytosol)
   Genes: 1226333_._3_._peg_._703

C5-Branched dibasic acid metabolism
1. methyloxaloacetate carboxy-lyase (2-oxobutanoate-forming), EC 4.1.1.3
   CO2 + 2-Oxobutyrate <-> H+ + Methyloxaloacetate  (cytosol)
   Genes: 1226333_._3_._peg_._554

sedoheptulose bisphosphate bypass
1. ATP:Sedoheptulose 7-phosphate 1-phosphotransferase, EC 2.7.1.11
   ATP + Sedoheptulose7-phosphate <-> ADP + H+ + Sedoheptulose 1,7-bisphosphate  (cytosol)
   Genes: 1226333_._3_._peg_._521 or (1226333_._3_._peg_._571 or 1226333_._3_._peg_._572)

pentose phosphate pathway (oxidative branch) I
1. D-glucose-6-phosphate:NADP+ 1-oxidoreductase, EC 1.1.1.363, 1.1.1.49
   NADP + D-glucose-6-phosphate <-> NADPH + H+ + 6-phospho-D-glucono-1-5-lactone  (cytosol)
   Genes: 1226333_._3_._peg_._930

2'-deoxymugineic acid phytosiderophore biosynthesis
1. S-adenosyl-L-methionine:S-adenosyl-L-methionine 3-amino-3-carboxypropyltransferase, EC 2.5.1.43
   3 S-Adenosyl-L-methionine <-> 4 H+ + 3 5-Methylthioadenosine + Nicotianamine  (cytosol)
   Genes: 1226333_._3_._peg_._328

superpathway of pentose and pentitol degradation
1. D-Arabinonate hydro-lyase, EC 4.2.1.5
   D-Arabinonate <-> H2O + 2-Dehydro-3-deoxy-D-xylonate  (cytosol)
   Genes: 1226333_._3_._peg_._2111 or 1226333_._3_._peg_._2112

L-isoleucine degradation I
1. (S)-3-methyl-2-oxopentanoate:NAD+ 2-oxidoreductase (CoA-methylbutanoylating), EC 1.2.1.-, 1.2.1.25
   NAD + CoA + 3MOP -> NADH + CO2 + 2-Methylbutyryl-CoA  (cytosol)

L-leucine degradation I
1. 4-methyl-2-oxopentanoate:NAD+ oxidoreductase (CoA-mehtylpropanoylating), EC 1.2.1.25
   NAD + CoA + 4MOP -> NADH + CO2 + Isovaleryl-CoA  (cytosol)

enterobacterial common antigen biosynthesis
1. UDP-N-acetyl-D-glucosamine:undecaprenyl-phosphate N-acetyl-D-glucosamine phosphotransferase, EC 2.7.8.33
   UDP-N-acetylglucosamine + Undecaprenylphosphate -> UMP + Undecaprenyl diphospho N-acetyl-glucosamine  (cytosol)